# Neuropathy target esterase (gene PNPLA6, UniProt Q8IY17, HMDBP10677, locus 19p13.2); also called Patatin-like phospholipase domain-containing protein 6 (part 4 of 10)

Organism: Homo sapiens

## Associated metabolites
PC(18:3(9Z,12Z,15Z)/5-iso PGF2VI); PC(18:3(9Z,12Z,15Z)/6 keto-PGF1alpha); PC(18:3(9Z,12Z,15Z)/LTE4); PC(18:3(9Z,12Z,15Z)/PGD1); PC(18:3(9Z,12Z,15Z)/PGD2); PC(18:3(9Z,12Z,15Z)/PGE1); PC(18:3(9Z,12Z,15Z)/PGE2); PC(18:3(9Z,12Z,15Z)/PGF1alpha); PC(18:3(9Z,12Z,15Z)/PGF2alpha); PC(18:3(9Z,12Z,15Z)/PGJ2); PC(18:3(9Z,12Z,15Z)/TXB2); PC(18:4(6Z,9Z,12Z,15Z)/18:1(12Z)-2OH(9,10)); PC(18:4(6Z,9Z,12Z,15Z)/18:1(12Z)-O(9S,10R)); PC(18:4(6Z,9Z,12Z,15Z)/18:1(9Z)-O(12,13)); PC(18:4(6Z,9Z,12Z,15Z)/18:2(10E,12Z)+=O(9)); PC(18:4(6Z,9Z,12Z,15Z)/18:2(9Z,11E)+=O(13)); PC(18:4(6Z,9Z,12Z,15Z)/18:3(10,12,15)-OH(9)); PC(18:4(6Z,9Z,12Z,15Z)/18:3(9,11,15)-OH(13)); PC(18:4(6Z,9Z,12Z,15Z)/20:3(5Z,11Z,14Z)-O(8,9)); PC(18:4(6Z,9Z,12Z,15Z)/20:3(5Z,8Z,11Z)-O(14R,15S)); PC(18:4(6Z,9Z,12Z,15Z)/20:3(5Z,8Z,14Z)-O(11S,12R)); PC(18:4(6Z,9Z,12Z,15Z)/20:3(6,8,11)-OH(5)); PC(18:4(6Z,9Z,12Z,15Z)/20:3(8Z,11Z,14Z)-2OH(5,6)); PC(18:4(6Z,9Z,12Z,15Z)/20:3(8Z,11Z,14Z)-O(5,6)); PC(18:4(6Z,9Z,12Z,15Z)/20:4(5E,8Z,12Z,14Z)-OH(11R)); PC(18:4(6Z,9Z,12Z,15Z)/20:4(5Z,7E,11Z,14Z)-OH(9)); PC(18:4(6Z,9Z,12Z,15Z)/20:4(5Z,8Z,10E,14Z)-OH(12S)); PC(18:4(6Z,9Z,12Z,15Z)/20:4(5Z,8Z,11Z,13E)+=O(15)); PC(18:4(6Z,9Z,12Z,15Z)/20:4(5Z,8Z,11Z,13E)-OH(15S)); PC(18:4(6Z,9Z,12Z,15Z)/20:4(5Z,8Z,11Z,14Z)-OH(16R)); PC(18:4(6Z,9Z,12Z,15Z)/20:4(5Z,8Z,11Z,14Z)-OH(17)); PC(18:4(6Z,9Z,12Z,15Z)/20:4(5Z,8Z,11Z,14Z)-OH(18R)); PC(18:4(6Z,9Z,12Z,15Z)/20:4(5Z,8Z,11Z,14Z)-OH(19S)); PC(18:4(6Z,9Z,12Z,15Z)/20:4(5Z,8Z,11Z,14Z)-OH(20)); PC(18:4(6Z,9Z,12Z,15Z)/20:4(6E,8Z,11Z,13E)-2OH(5S,15S)); PC(18:4(6Z,9Z,12Z,15Z)/20:4(6E,8Z,11Z,14Z)+=O(5)); PC(18:4(6Z,9Z,12Z,15Z)/20:4(6E,8Z,11Z,14Z)-OH(5S)); PC(18:4(6Z,9Z,12Z,15Z)/20:4(6Z,8E,10E,14Z)-2OH(5S,12R)); PC(18:4(6Z,9Z,12Z,15Z)/20:4(7E,9E,11Z,13E)-3OH(5S,6R,15S)); PC(18:4(6Z,9Z,12Z,15Z)/20:4(8Z,11Z,14Z,17Z)-2OH(5S,6R)); PC(18:4(6Z,9Z,12Z,15Z)/20:5(5Z,8Z,10E,14Z,17Z)-OH(12)); PC(18:4(6Z,9Z,12Z,15Z)/20:5(5Z,8Z,11Z,14Z,16E)-OH(18)); PC(18:4(6Z,9Z,12Z,15Z)/20:5(5Z,8Z,11Z,14Z,16E)-OH(18R)); PC(18:4(6Z,9Z,12Z,15Z)/20:5(6E,8Z,11Z,14Z,17Z)-OH(5)); PC(18:4(6Z,9Z,12Z,15Z)/20:5(7Z,9Z,11E,13E,17Z)-3OH(5,6,15)); PC(18:4(6Z,9Z,12Z,15Z)/22:5(4Z,7Z,10Z,13Z,19Z)-O(16,17)); PC(18:4(6Z,9Z,12Z,15Z)/22:6(4Z,7Z,10Z,12E,16Z,19Z)-OH(14)); PC(18:4(6Z,9Z,12Z,15Z)/22:6(4Z,7Z,10Z,13E,15E,19Z)-OH(17)); PC(18:4(6Z,9Z,12Z,15Z)/22:6(4Z,7Z,11E,13Z,15E,19Z)-2OH(10S,17)); PC(18:4(6Z,9Z,12Z,15Z)/22:6(4Z,8Z,10Z,13Z,16Z,19Z)-OH(7)); PC(18:4(6Z,9Z,12Z,15Z)/22:6(5Z,7Z,10Z,13Z,16Z,19Z)-OH(4)); PC(18:4(6Z,9Z,12Z,15Z)/22:6(5Z,8E,10Z,13Z,15E,19Z)-2OH(7S, 17S)); PC(18:4(6Z,9Z,12Z,15Z)/5-iso PGF2VI); PC(18:4(6Z,9Z,12Z,15Z)/6 keto-PGF1alpha); PC(18:4(6Z,9Z,12Z,15Z)/LTE4); PC(18:4(6Z,9Z,12Z,15Z)/PGD1); PC(18:4(6Z,9Z,12Z,15Z)/PGD2); PC(18:4(6Z,9Z,12Z,15Z)/PGE1); PC(18:4(6Z,9Z,12Z,15Z)/PGE2); PC(18:4(6Z,9Z,12Z,15Z)/PGF1alpha); PC(18:4(6Z,9Z,12Z,15Z)/PGF2alpha); PC(18:4(6Z,9Z,12Z,15Z)/PGJ2); PC(18:4(6Z,9Z,12Z,15Z)/TXB2); PC(20:0/18:1(12Z)-2OH(9,10)); PC(20:0/18:1(12Z)-O(9S,10R)); PC(20:0/18:1(9Z)-O(12,13)); PC(20:0/18:2(10E,12Z)+=O(9)); PC(20:0/18:2(9Z,11E)+=O(13)); PC(20:0/18:3(10,12,15)-OH(9)); PC(20:0/18:3(9,11,15)-OH(13)); PC(20:0/20:3(5Z,11Z,14Z)-O(8,9)); PC(20:0/20:3(5Z,8Z,11Z)-O(14R,15S)); PC(20:0/20:3(5Z,8Z,14Z)-O(11S,12R)); PC(20:0/20:3(6,8,11)-OH(5)); PC(20:0/20:3(8Z,11Z,14Z)-2OH(5,6)); PC(20:0/20:3(8Z,11Z,14Z)-O(5,6)); PC(20:0/20:4(5E,8Z,12Z,14Z)-OH(11R)); PC(20:0/20:4(5Z,7E,11Z,14Z)-OH(9)); PC(20:0/20:4(5Z,8Z,10E,14Z)-OH(12S)); PC(20:0/20:4(5Z,8Z,11Z,13E)+=O(15)); PC(20:0/20:4(5Z,8Z,11Z,13E)-OH(15S)); PC(20:0/20:4(5Z,8Z,11Z,14Z)-OH(16R)); PC(20:0/20:4(5Z,8Z,11Z,14Z)-OH(17)); PC(20:0/20:4(5Z,8Z,11Z,14Z)-OH(18R)); PC(20:0/20:4(5Z,8Z,11Z,14Z)-OH(19S)); PC(20:0/20:4(5Z,8Z,11Z,14Z)-OH(20)); PC(20:0/20:4(6E,8Z,11Z,13E)-2OH(5S,15S)); PC(20:0/20:4(6E,8Z,11Z,14Z)+=O(5)); PC(20:0/20:4(6E,8Z,11Z,14Z)-OH(5S)); PC(20:0/20:4(6Z,8E,10E,14Z)-2OH(5S,12R)); PC(20:0/20:4(7E,9E,11Z,13E)-3OH(5S,6R,15S)); PC(20:0/20:4(8Z,11Z,14Z,17Z)-2OH(5S,6R)); PC(20:0/20:5(5Z,8Z,10E,14Z,17Z)-OH(12)); PC(20:0/20:5(5Z,8Z,11Z,14Z,16E)-OH(18)); PC(20:0/20:5(5Z,8Z,11Z,14Z,16E)-OH(18R)); PC(20:0/20:5(6E,8Z,11Z,14Z,17Z)-OH(5)); PC(20:0/20:5(7Z,9Z,11E,13E,17Z)-3OH(5,6,15)); PC(20:0/22:5(4Z,7Z,10Z,13Z,19Z)-O(16,17)); PC(20:0/22:6(4Z,7Z,10Z,12E,16Z,19Z)-OH(14)); PC(20:0/22:6(4Z,7Z,10Z,13E,15E,19Z)-OH(17)); PC(20:0/22:6(4Z,7Z,11E,13Z,15E,19Z)-2OH(10S,17)); PC(20:0/22:6(4Z,8Z,10Z,13Z,16Z,19Z)-OH(7)); PC(20:0/22:6(5Z,7Z,10Z,13Z,16Z,19Z)-OH(4)); PC(20:0/22:6(5Z,8E,10Z,13Z,15E,19Z)-2OH(7S, 17S)); PC(20:0/5-iso PGF2VI); PC(20:0/6 keto-PGF1alpha); PC(20:0/LTE4); PC(20:0/PGD1); PC(20:0/PGD2); PC(20:0/PGE1); PC(20:0/PGE2); PC(20:0/PGF1alpha); PC(20:0/PGF2alpha); PC(20:0/PGJ2); PC(20:0/TXB2); PC(20:1(11Z)/18:1(12Z)-2OH(9,10)); PC(20:1(11Z)/18:1(12Z)-O(9S,10R)); PC(20:1(11Z)/18:1(9Z)-O(12,13)); PC(20:1(11Z)/18:2(10E,12Z)+=O(9)); PC(20:1(11Z)/18:2(9Z,11E)+=O(13)); PC(20:1(11Z)/18:3(10,12,15)-OH(9)); PC(20:1(11Z)/18:3(9,11,15)-OH(13)); PC(20:1(11Z)/20:3(5Z,11Z,14Z)-O(8,9)); PC(20:1(11Z)/20:3(5Z,8Z,11Z)-O(14R,15S)); PC(20:1(11Z)/20:3(5Z,8Z,14Z)-O(11S,12R)); PC(20:1(11Z)/20:3(6,8,11)-OH(5)); PC(20:1(11Z)/20:3(8Z,11Z,14Z)-2OH(5,6)); PC(20:1(11Z)/20:3(8Z,11Z,14Z)-O(5,6)); PC(20:1(11Z)/20:4(5E,8Z,12Z,14Z)-OH(11R)); PC(20:1(11Z)/20:4(5Z,7E,11Z,14Z)-OH(9)); PC(20:1(11Z)/20:4(5Z,8Z,10E,14Z)-OH(12S)); PC(20:1(11Z)/20:4(5Z,8Z,11Z,13E)+=O(15)); PC(20:1(11Z)/20:4(5Z,8Z,11Z,13E)-OH(15S)); PC(20:1(11Z)/20:4(5Z,8Z,11Z,14Z)-OH(16R)); PC(20:1(11Z)/20:4(5Z,8Z,11Z,14Z)-OH(17)); PC(20:1(11Z)/20:4(5Z,8Z,11Z,14Z)-OH(18R)); PC(20:1(11Z)/20:4(5Z,8Z,11Z,14Z)-OH(19S)); PC(20:1(11Z)/20:4(5Z,8Z,11Z,14Z)-OH(20)); PC(20:1(11Z)/20:4(6E,8Z,11Z,13E)-2OH(5S,15S)); PC(20:1(11Z)/20:4(6E,8Z,11Z,14Z)+=O(5)); PC(20:1(11Z)/20:4(6E,8Z,11Z,14Z)-OH(5S)); PC(20:1(11Z)/20:4(6Z,8E,10E,14Z)-2OH(5S,12R)); PC(20:1(11Z)/20:4(7E,9E,11Z,13E)-3OH(5S,6R,15S)); PC(20:1(11Z)/20:4(8Z,11Z,14Z,17Z)-2OH(5S,6R)); PC(20:1(11Z)/20:5(5Z,8Z,10E,14Z,17Z)-OH(12)); PC(20:1(11Z)/20:5(5Z,8Z,11Z,14Z,16E)-OH(18)); PC(20:1(11Z)/20:5(5Z,8Z,11Z,14Z,16E)-OH(18R)); PC(20:1(11Z)/20:5(6E,8Z,11Z,14Z,17Z)-OH(5)); PC(20:1(11Z)/20:5(7Z,9Z,11E,13E,17Z)-3OH(5,6,15)); PC(20:1(11Z)/22:5(4Z,7Z,10Z,13Z,19Z)-O(16,17)); PC(20:1(11Z)/22:6(4Z,7Z,10Z,12E,16Z,19Z)-OH(14)); PC(20:1(11Z)/22:6(4Z,7Z,10Z,13E,15E,19Z)-OH(17)); PC(20:1(11Z)/22:6(4Z,7Z,11E,13Z,15E,19Z)-2OH(10S,17)); PC(20:1(11Z)/22:6(4Z,8Z,10Z,13Z,16Z,19Z)-OH(7)); PC(20:1(11Z)/22:6(5Z,7Z,10Z,13Z,16Z,19Z)-OH(4)); PC(20:1(11Z)/22:6(5Z,8E,10Z,13Z,15E,19Z)-2OH(7S, 17S)); PC(20:1(11Z)/5-iso PGF2VI); PC(20:1(11Z)/6 keto-PGF1alpha); PC(20:1(11Z)/LTE4); PC(20:1(11Z)/PGD1); PC(20:1(11Z)/PGD2); PC(20:1(11Z)/PGE1); PC(20:1(11Z)/PGE2); PC(20:1(11Z)/PGF1alpha); PC(20:1(11Z)/PGF2alpha); PC(20:1(11Z)/PGJ2); PC(20:1(11Z)/TXB2); PC(20:2(11Z,14Z)/18:1(12Z)-2OH(9,10)); PC(20:2(11Z,14Z)/18:1(12Z)-O(9S,10R)); PC(20:2(11Z,14Z)/18:1(9Z)-O(12,13)); PC(20:2(11Z,14Z)/18:2(10E,12Z)+=O(9)); PC(20:2(11Z,14Z)/18:2(9Z,11E)+=O(13)); PC(20:2(11Z,14Z)/18:3(10,12,15)-OH(9)); PC(20:2(11Z,14Z)/18:3(9,11,15)-OH(13)); PC(20:2(11Z,14Z)/20:3(5Z,11Z,14Z)-O(8,9)); PC(20:2(11Z,14Z)/20:3(5Z,8Z,11Z)-O(14R,15S)); PC(20:2(11Z,14Z)/20:3(5Z,8Z,14Z)-O(11S,12R)); PC(20:2(11Z,14Z)/20:3(6,8,11)-OH(5)); PC(20:2(11Z,14Z)/20:3(8Z,11Z,14Z)-2OH(5,6)); PC(20:2(11Z,14Z)/20:3(8Z,11Z,14Z)-O(5,6)); PC(20:2(11Z,14Z)/20:4(5E,8Z,12Z,14Z)-OH(11R)); PC(20:2(11Z,14Z)/20:4(5Z,7E,11Z,14Z)-OH(9)); PC(20:2(11Z,14Z)/20:4(5Z,8Z,10E,14Z)-OH(12S)); PC(20:2(11Z,14Z)/20:4(5Z,8Z,11Z,13E)+=O(15)); PC(20:2(11Z,14Z)/20:4(5Z,8Z,11Z,13E)-OH(15S)); PC(20:2(11Z,14Z)/20:4(5Z,8Z,11Z,14Z)-OH(16R)); PC(20:2(11Z,14Z)/20:4(5Z,8Z,11Z,14Z)-OH(17)); PC(20:2(11Z,14Z)/20:4(5Z,8Z,11Z,14Z)-OH(18R)); PC(20:2(11Z,14Z)/20:4(5Z,8Z,11Z,14Z)-OH(19S)); PC(20:2(11Z,14Z)/20:4(5Z,8Z,11Z,14Z)-OH(20)); PC(20:2(11Z,14Z)/20:4(6E,8Z,11Z,13E)-2OH(5S,15S)); PC(20:2(11Z,14Z)/20:4(6E,8Z,11Z,14Z)+=O(5)); PC(20:2(11Z,14Z)/20:4(6E,8Z,11Z,14Z)-OH(5S)); PC(20:2(11Z,14Z)/20:4(6Z,8E,10E,14Z)-2OH(5S,12R)); PC(20:2(11Z,14Z)/20:4(7E,9E,11Z,13E)-3OH(5S,6R,15S)); PC(20:2(11Z,14Z)/20:4(8Z,11Z,14Z,17Z)-2OH(5S,6R)); PC(20:2(11Z,14Z)/20:5(5Z,8Z,10E,14Z,17Z)-OH(12)); PC(20:2(11Z,14Z)/20:5(5Z,8Z,11Z,14Z,16E)-OH(18)); PC(20:2(11Z,14Z)/20:5(5Z,8Z,11Z,14Z,16E)-OH(18R)); PC(20:2(11Z,14Z)/20:5(6E,8Z,11Z,14Z,17Z)-OH(5)); PC(20:2(11Z,14Z)/20:5(7Z,9Z,11E,13E,17Z)-3OH(5,6,15)); PC(20:2(11Z,14Z)/22:5(4Z,7Z,10Z,13Z,19Z)-O(16,17)); PC(20:2(11Z,14Z)/22:6(4Z,7Z,10Z,12E,16Z,19Z)-OH(14)); PC(20:2(11Z,14Z)/22:6(4Z,7Z,10Z,13E,15E,19Z)-OH(17)); PC(20:2(11Z,14Z)/22:6(4Z,7Z,11E,13Z,15E,19Z)-2OH(10S,17)); PC(20:2(11Z,14Z)/22:6(4Z,8Z,10Z,13Z,16Z,19Z)-OH(7)); PC(20:2(11Z,14Z)/22:6(5Z,7Z,10Z,13Z,16Z,19Z)-OH(4)); PC(20:2(11Z,14Z)/22:6(5Z,8E,10Z,13Z,15E,19Z)-2OH(7S, 17S)); PC(20:2(11Z,14Z)/5-iso PGF2VI); PC(20:2(11Z,14Z)/6 keto-PGF1alpha); PC(20:2(11Z,14Z)/LTE4); PC(20:2(11Z,14Z)/PGD1); PC(20:2(11Z,14Z)/PGD2); PC(20:2(11Z,14Z)/PGE1); PC(20:2(11Z,14Z)/PGE2); PC(20:2(11Z,14Z)/PGF1alpha); PC(20:2(11Z,14Z)/PGF2alpha); PC(20:2(11Z,14Z)/PGJ2); PC(20:2(11Z,14Z)/TXB2); PC(20:3(5Z,11Z,14Z)-O(8,9)/14:0); PC(20:3(5Z,11Z,14Z)-O(8,9)/14:1(9Z)); PC(20:3(5Z,11Z,14Z)-O(8,9)/15:0); PC(20:3(5Z,11Z,14Z)-O(8,9)/16:0); PC(20:3(5Z,11Z,14Z)-O(8,9)/16:1(9Z)); PC(20:3(5Z,11Z,14Z)-O(8,9)/17:0); PC(20:3(5Z,11Z,14Z)-O(8,9)/18:0); PC(20:3(5Z,11Z,14Z)-O(8,9)/18:1(11Z)); PC(20:3(5Z,11Z,14Z)-O(8,9)/18:1(9Z)); PC(20:3(5Z,11Z,14Z)-O(8,9)/18:2(9Z,12Z)); PC(20:3(5Z,11Z,14Z)-O(8,9)/18:3(6Z,9Z,12Z)); PC(20:3(5Z,11Z,14Z)-O(8,9)/18:3(9Z,12Z,15Z)); PC(20:3(5Z,11Z,14Z)-O(8,9)/18:4(6Z,9Z,12Z,15Z)); PC(20:3(5Z,11Z,14Z)-O(8,9)/20:0); PC(20:3(5Z,11Z,14Z)-O(8,9)/20:1(11Z)); PC(20:3(5Z,11Z,14Z)-O(8,9)/20:2(11Z,14Z)); PC(20:3(5Z,11Z,14Z)-O(8,9)/20:3(8Z,11Z,14Z)); PC(20:3(5Z,11Z,14Z)-O(8,9)/20:4(5Z,8Z,11Z,14Z)); PC(20:3(5Z,11Z,14Z)-O(8,9)/20:4(8Z,11Z,14Z,17Z)); PC(20:3(5Z,11Z,14Z)-O(8,9)/20:5(5Z,8Z,11Z,14Z,17Z)); PC(20:3(5Z,11Z,14Z)-O(8,9)/22:0); PC(20:3(5Z,11Z,14Z)-O(8,9)/22:1(13Z)); PC(20:3(5Z,11Z,14Z)-O(8,9)/22:2(13Z,16Z)); PC(20:3(5Z,11Z,14Z)-O(8,9)/22:3(10Z,13Z,16Z)); PC(20:3(5Z,11Z,14Z)-O(8,9)/22:4(7Z,10Z,13Z,16Z)); PC(20:3(5Z,11Z,14Z)-O(8,9)/22:5(4Z,7Z,10Z,13Z,16Z)); PC(20:3(5Z,11Z,14Z)-O(8,9)/22:5(7Z,10Z,13Z,16Z,19Z)); PC(20:3(5Z,11Z,14Z)-O(8,9)/22:6(4Z,7Z,10Z,13Z,16Z,19Z)); PC(20:3(5Z,11Z,14Z)-O(8,9)/24:0); PC(20:3(5Z,11Z,14Z)-O(8,9)/24:1(15Z)); PC(20:3(5Z,11Z,14Z)-O(8,9)/2:0); PC(20:3(5Z,11Z,14Z)-O(8,9)/DiMe(11,3)); PC(20:3(5Z,11Z,14Z)-O(8,9)/DiMe(11,5)); PC(20:3(5Z,11Z,14Z)-O(8,9)/DiMe(13,5)); PC(20:3(5Z,11Z,14Z)-O(8,9)/DiMe(9,3)); PC(20:3(5Z,11Z,14Z)-O(8,9)/DiMe(9,5)); PC(20:3(5Z,11Z,14Z)-O(8,9)/P-16:0); PC(20:3(5Z,11Z,14Z)-O(8,9)/P-18:0); PC(20:3(5Z,11Z,14Z)-O(8,9)/P-18:1(11Z)); PC(20:3(5Z,11Z,14Z)-O(8,9)/P-18:1(9Z)); PC(20:3(5Z,8Z,11Z)-O(14R,15S)/14:0); PC(20:3(5Z,8Z,11Z)-O(14R,15S)/14:1(9Z)); PC(20:3(5Z,8Z,11Z)-O(14R,15S)/15:0); PC(20:3(5Z,8Z,11Z)-O(14R,15S)/16:0); PC(20:3(5Z,8Z,11Z)-O(14R,15S)/16:1(9Z)); PC(20:3(5Z,8Z,11Z)-O(14R,15S)/17:0); PC(20:3(5Z,8Z,11Z)-O(14R,15S)/18:0); PC(20:3(5Z,8Z,11Z)-O(14R,15S)/18:1(11Z)); PC(20:3(5Z,8Z,11Z)-O(14R,15S)/18:1(9Z)); PC(20:3(5Z,8Z,11Z)-O(14R,15S)/18:2(9Z,12Z)); PC(20:3(5Z,8Z,11Z)-O(14R,15S)/18:3(6Z,9Z,12Z)); PC(20:3(5Z,8Z,11Z)-O(14R,15S)/18:3(9Z,12Z,15Z)); PC(20:3(5Z,8Z,11Z)-O(14R,15S)/18:4(6Z,9Z,12Z,15Z)); PC(20:3(5Z,8Z,11Z)-O(14R,15S)/20:0); PC(20:3(5Z,8Z,11Z)-O(14R,15S)/20:1(11Z)); PC(20:3(5Z,8Z,11Z)-O(14R,15S)/20:2(11Z,14Z)); PC(20:3(5Z,8Z,11Z)-O(14R,15S)/20:3(5Z,8Z,11Z)); PC(20:3(5Z,8Z,11Z)-O(14R,15S)/20:3(8Z,11Z,14Z)); PC(20:3(5Z,8Z,11Z)-O(14R,15S)/20:4(5Z,8Z,11Z,14Z)); PC(20:3(5Z,8Z,11Z)-O(14R,15S)/20:4(8Z,11Z,14Z,17Z)); PC(20:3(5Z,8Z,11Z)-O(14R,15S)/20:5(5Z,8Z,11Z,14Z,17Z)); PC(20:3(5Z,8Z,11Z)-O(14R,15S)/22:0); PC(20:3(5Z,8Z,11Z)-O(14R,15S)/22:1(13Z)); PC(20:3(5Z,8Z,11Z)-O(14R,15S)/22:2(13Z,16Z)); PC(20:3(5Z,8Z,11Z)-O(14R,15S)/22:3(10Z,13Z,16Z)); PC(20:3(5Z,8Z,11Z)-O(14R,15S)/22:4(7Z,10Z,13Z,16Z)); PC(20:3(5Z,8Z,11Z)-O(14R,15S)/22:5(4Z,7Z,10Z,13Z,16Z)); PC(20:3(5Z,8Z,11Z)-O(14R,15S)/22:5(7Z,10Z,13Z,16Z,19Z)); PC(20:3(5Z,8Z,11Z)-O(14R,15S)/22:6(4Z,7Z,10Z,13Z,16Z,19Z)); PC(20:3(5Z,8Z,11Z)-O(14R,15S)/24:0); PC(20:3(5Z,8Z,11Z)-O(14R,15S)/24:1(15Z)); PC(20:3(5Z,8Z,11Z)-O(14R,15S)/2:0); PC(20:3(5Z,8Z,11Z)-O(14R,15S)/DiMe(11,3)); PC(20:3(5Z,8Z,11Z)-O(14R,15S)/DiMe(11,5)); PC(20:3(5Z,8Z,11Z)-O(14R,15S)/DiMe(13,5)); PC(20:3(5Z,8Z,11Z)-O(14R,15S)/DiMe(9,3)); PC(20:3(5Z,8Z,11Z)-O(14R,15S)/DiMe(9,5)); PC(20:3(5Z,8Z,11Z)-O(14R,15S)/P-16:0); PC(20:3(5Z,8Z,11Z)-O(14R,15S)/P-18:0); PC(20:3(5Z,8Z,11Z)-O(14R,15S)/P-18:1(11Z)); PC(20:3(5Z,8Z,11Z)-O(14R,15S)/P-18:1(9Z)); PC(20:3(5Z,8Z,11Z)/18:1(12Z)-2OH(9,10)); PC(20:3(5Z,8Z,11Z)/18:1(12Z)-O(9S,10R)); PC(20:3(5Z,8Z,11Z)/18:1(9Z)-O(12,13)); PC(20:3(5Z,8Z,11Z)/18:2(10E,12Z)+=O(9)); PC(20:3(5Z,8Z,11Z)/18:2(9Z,11E)+=O(13)); PC(20:3(5Z,8Z,11Z)/18:3(10,12,15)-OH(9)); PC(20:3(5Z,8Z,11Z)/18:3(9,11,15)-OH(13)); PC(20:3(5Z,8Z,11Z)/20:3(5Z,11Z,14Z)-O(8,9)); PC(20:3(5Z,8Z,11Z)/20:3(5Z,8Z,11Z)-O(14R,15S)); PC(20:3(5Z,8Z,11Z)/20:3(5Z,8Z,14Z)-O(11S,12R)); PC(20:3(5Z,8Z,11Z)/20:3(6,8,11)-OH(5)); PC(20:3(5Z,8Z,11Z)/20:3(8Z,11Z,14Z)-2OH(5,6)); PC(20:3(5Z,8Z,11Z)/20:3(8Z,11Z,14Z)-O(5,6)); PC(20:3(5Z,8Z,11Z)/20:4(5E,8Z,12Z,14Z)-OH(11R)); PC(20:3(5Z,8Z,11Z)/20:4(5Z,7E,11Z,14Z)-OH(9)); PC(20:3(5Z,8Z,11Z)/20:4(5Z,8Z,10E,14Z)-OH(12S)); PC(20:3(5Z,8Z,11Z)/20:4(5Z,8Z,11Z,13E)+=O(15)); PC(20:3(5Z,8Z,11Z)/20:4(5Z,8Z,11Z,13E)-OH(15S)); PC(20:3(5Z,8Z,11Z)/20:4(5Z,8Z,11Z,14Z)-OH(16R)); PC(20:3(5Z,8Z,11Z)/20:4(5Z,8Z,11Z,14Z)-OH(17)); PC(20:3(5Z,8Z,11Z)/20:4(5Z,8Z,11Z,14Z)-OH(18R)); PC(20:3(5Z,8Z,11Z)/20:4(5Z,8Z,11Z,14Z)-OH(19S)); PC(20:3(5Z,8Z,11Z)/20:4(5Z,8Z,11Z,14Z)-OH(20)); PC(20:3(5Z,8Z,11Z)/20:4(6E,8Z,11Z,13E)-2OH(5S,15S)); PC(20:3(5Z,8Z,11Z)/20:4(6E,8Z,11Z,14Z)+=O(5)); PC(20:3(5Z,8Z,11Z)/20:4(6E,8Z,11Z,14Z)-OH(5S)); PC(20:3(5Z,8Z,11Z)/20:4(6Z,8E,10E,14Z)-2OH(5S,12R)); PC(20:3(5Z,8Z,11Z)/20:4(7E,9E,11Z,13E)-3OH(5S,6R,15S)); PC(20:3(5Z,8Z,11Z)/20:4(8Z,11Z,14Z,17Z)-2OH(5S,6R)); PC(20:3(5Z,8Z,11Z)/20:5(5Z,8Z,10E,14Z,17Z)-OH(12)); PC(20:3(5Z,8Z,11Z)/20:5(5Z,8Z,11Z,14Z,16E)-OH(18)); PC(20:3(5Z,8Z,11Z)/20:5(5Z,8Z,11Z,14Z,16E)-OH(18R)); PC(20:3(5Z,8Z,11Z)/20:5(6E,8Z,11Z,14Z,17Z)-OH(5)); PC(20:3(5Z,8Z,11Z)/20:5(7Z,9Z,11E,13E,17Z)-3OH(5,6,15)); PC(20:3(5Z,8Z,11Z)/22:5(4Z,7Z,10Z,13Z,19Z)-O(16,17)); PC(20:3(5Z,8Z,11Z)/22:6(4Z,7Z,10Z,12E,16Z,19Z)-OH(14)); PC(20:3(5Z,8Z,11Z)/22:6(4Z,7Z,10Z,13E,15E,19Z)-OH(17)); PC(20:3(5Z,8Z,11Z)/22:6(4Z,7Z,11E,13Z,15E,19Z)-2OH(10S,17)); PC(20:3(5Z,8Z,11Z)/22:6(4Z,8Z,10Z,13Z,16Z,19Z)-OH(7)); PC(20:3(5Z,8Z,11Z)/22:6(5Z,7Z,10Z,13Z,16Z,19Z)-OH(4)); PC(20:3(5Z,8Z,11Z)/22:6(5Z,8E,10Z,13Z,15E,19Z)-2OH(7S, 17S)); PC(20:3(5Z,8Z,11Z)/5-iso PGF2VI); PC(20:3(5Z,8Z,11Z)/6 keto-PGF1alpha); PC(20:3(5Z,8Z,11Z)/LTE4); PC(20:3(5Z,8Z,11Z)/PGD1); PC(20:3(5Z,8Z,11Z)/PGD2); PC(20:3(5Z,8Z,11Z)/PGE1); PC(20:3(5Z,8Z,11Z)/PGE2); PC(20:3(5Z,8Z,11Z)/PGF1alpha); PC(20:3(5Z,8Z,11Z)/PGF2alpha); PC(20:3(5Z,8Z,11Z)/PGJ2); PC(20:3(5Z,8Z,11Z)/TXB2); PC(20:3(5Z,8Z,14Z)-O(11S,12R)/14:0); PC(20:3(5Z,8Z,14Z)-O(11S,12R)/14:1(9Z)); PC(20:3(5Z,8Z,14Z)-O(11S,12R)/15:0); PC(20:3(5Z,8Z,14Z)-O(11S,12R)/16:0); PC(20:3(5Z,8Z,14Z)-O(11S,12R)/16:1(9Z)); PC(20:3(5Z,8Z,14Z)-O(11S,12R)/17:0); PC(20:3(5Z,8Z,14Z)-O(11S,12R)/18:0); PC(20:3(5Z,8Z,14Z)-O(11S,12R)/18:1(11Z)); PC(20:3(5Z,8Z,14Z)-O(11S,12R)/18:1(9Z)); PC(20:3(5Z,8Z,14Z)-O(11S,12R)/18:2(9Z,12Z)); PC(20:3(5Z,8Z,14Z)-O(11S,12R)/18:3(6Z,9Z,12Z)); PC(20:3(5Z,8Z,14Z)-O(11S,12R)/18:3(9Z,12Z,15Z)); PC(20:3(5Z,8Z,14Z)-O(11S,12R)/18:4(6Z,9Z,12Z,15Z)); PC(20:3(5Z,8Z,14Z)-O(11S,12R)/20:0); PC(20:3(5Z,8Z,14Z)-O(11S,12R)/20:1(11Z)); PC(20:3(5Z,8Z,14Z)-O(11S,12R)/20:2(11Z,14Z)); PC(20:3(5Z,8Z,14Z)-O(11S,12R)/20:3(5Z,8Z,11Z)); PC(20:3(5Z,8Z,14Z)-O(11S,12R)/20:3(8Z,11Z,14Z)); PC(20:3(5Z,8Z,14Z)-O(11S,12R)/20:4(5Z,8Z,11Z,14Z)); PC(20:3(5Z,8Z,14Z)-O(11S,12R)/20:4(8Z,11Z,14Z,17Z)); PC(20:3(5Z,8Z,14Z)-O(11S,12R)/20:5(5Z,8Z,11Z,14Z,17Z)); PC(20:3(5Z,8Z,14Z)-O(11S,12R)/22:0); PC(20:3(5Z,8Z,14Z)-O(11S,12R)/22:1(13Z)); PC(20:3(5Z,8Z,14Z)-O(11S,12R)/22:2(13Z,16Z)); PC(20:3(5Z,8Z,14Z)-O(11S,12R)/22:3(10Z,13Z,16Z)); PC(20:3(5Z,8Z,14Z)-O(11S,12R)/22:4(7Z,10Z,13Z,16Z)); PC(20:3(5Z,8Z,14Z)-O(11S,12R)/22:5(4Z,7Z,10Z,13Z,16Z)); PC(20:3(5Z,8Z,14Z)-O(11S,12R)/22:5(7Z,10Z,13Z,16Z,19Z)); PC(20:3(5Z,8Z,14Z)-O(11S,12R)/22:6(4Z,7Z,10Z,13Z,16Z,19Z)); PC(20:3(5Z,8Z,14Z)-O(11S,12R)/24:0); PC(20:3(5Z,8Z,14Z)-O(11S,12R)/24:1(15Z)); PC(20:3(5Z,8Z,14Z)-O(11S,12R)/2:0); PC(20:3(5Z,8Z,14Z)-O(11S,12R)/DiMe(11,3)); PC(20:3(5Z,8Z,14Z)-O(11S,12R)/DiMe(11,5)); PC(20:3(5Z,8Z,14Z)-O(11S,12R)/DiMe(13,5)); PC(20:3(5Z,8Z,14Z)-O(11S,12R)/DiMe(9,3)); PC(20:3(5Z,8Z,14Z)-O(11S,12R)/DiMe(9,5)); PC(20:3(5Z,8Z,14Z)-O(11S,12R)/P-16:0); PC(20:3(5Z,8Z,14Z)-O(11S,12R)/P-18:0); PC(20:3(5Z,8Z,14Z)-O(11S,12R)/P-18:1(11Z)); PC(20:3(5Z,8Z,14Z)-O(11S,12R)/P-18:1(9Z)); PC(20:3(6,8,11)-OH(5)/14:0); PC(20:3(6,8,11)-OH(5)/14:1(9Z)); PC(20:3(6,8,11)-OH(5)/15:0); PC(20:3(6,8,11)-OH(5)/16:0); PC(20:3(6,8,11)-OH(5)/16:1(9Z)); PC(20:3(6,8,11)-OH(5)/17:0); PC(20:3(6,8,11)-OH(5)/18:0); PC(20:3(6,8,11)-OH(5)/18:1(11Z)); PC(20:3(6,8,11)-OH(5)/18:1(9Z)); PC(20:3(6,8,11)-OH(5)/18:2(9Z,12Z)); PC(20:3(6,8,11)-OH(5)/18:3(6Z,9Z,12Z)); PC(20:3(6,8,11)-OH(5)/18:3(9Z,12Z,15Z)); PC(20:3(6,8,11)-OH(5)/18:4(6Z,9Z,12Z,15Z)); PC(20:3(6,8,11)-OH(5)/20:0); PC(20:3(6,8,11)-OH(5)/20:1(11Z)); PC(20:3(6,8,11)-OH(5)/20:2(11Z,14Z)); PC(20:3(6,8,11)-OH(5)/20:3(5Z,8Z,11Z)); PC(20:3(6,8,11)-OH(5)/20:3(8Z,11Z,14Z)); PC(20:3(6,8,11)-OH(5)/20:4(5Z,8Z,11Z,14Z)); PC(20:3(6,8,11)-OH(5)/20:4(8Z,11Z,14Z,17Z)); PC(20:3(6,8,11)-OH(5)/20:5(5Z,8Z,11Z,14Z,17Z)); PC(20:3(6,8,11)-OH(5)/22:0); PC(20:3(6,8,11)-OH(5)/22:1(13Z)); PC(20:3(6,8,11)-OH(5)/22:2(13Z,16Z)); PC(20:3(6,8,11)-OH(5)/22:3(10Z,13Z,16Z)); PC(20:3(6,8,11)-OH(5)/22:4(7Z,10Z,13Z,16Z)); PC(20:3(6,8,11)-OH(5)/22:5(4Z,7Z,10Z,13Z,16Z)); PC(20:3(6,8,11)-OH(5)/22:5(7Z,10Z,13Z,16Z,19Z)); PC(20:3(6,8,11)-OH(5)/22:6(4Z,7Z,10Z,13Z,16Z,19Z)); PC(20:3(6,8,11)-OH(5)/24:0); PC(20:3(6,8,11)-OH(5)/24:1(15Z)); PC(20:3(6,8,11)-OH(5)/2:0); PC(20:3(6,8,11)-OH(5)/DiMe(11,3)); PC(20:3(6,8,11)-OH(5)/DiMe(11,5)); PC(20:3(6,8,11)-OH(5)/DiMe(13,5)); PC(20:3(6,8,11)-OH(5)/DiMe(9,3)); PC(20:3(6,8,11)-OH(5)/DiMe(9,5)); PC(20:3(6,8,11)-OH(5)/P-16:0); PC(20:3(6,8,11)-OH(5)/P-18:0); PC(20:3(6,8,11)-OH(5)/P-18:1(11Z)); PC(20:3(6,8,11)-OH(5)/P-18:1(9Z)); PC(20:3(8Z,11Z,14Z)-2OH(5,6)/14:0); PC(20:3(8Z,11Z,14Z)-2OH(5,6)/14:1(9Z)); PC(20:3(8Z,11Z,14Z)-2OH(5,6)/15:0); PC(20:3(8Z,11Z,14Z)-2OH(5,6)/16:0); PC(20:3(8Z,11Z,14Z)-2OH(5,6)/16:1(9Z)); PC(20:3(8Z,11Z,14Z)-2OH(5,6)/17:0); PC(20:3(8Z,11Z,14Z)-2OH(5,6)/18:0); PC(20:3(8Z,11Z,14Z)-2OH(5,6)/18:1(11Z)); PC(20:3(8Z,11Z,14Z)-2OH(5,6)/18:1(9Z)); PC(20:3(8Z,11Z,14Z)-2OH(5,6)/18:2(9Z,12Z)); PC(20:3(8Z,11Z,14Z)-2OH(5,6)/18:3(6Z,9Z,12Z)); PC(20:3(8Z,11Z,14Z)-2OH(5,6)/18:3(9Z,12Z,15Z)); PC(20:3(8Z,11Z,14Z)-2OH(5,6)/18:4(6Z,9Z,12Z,15Z)); PC(20:3(8Z,11Z,14Z)-2OH(5,6)/20:0); PC(20:3(8Z,11Z,14Z)-2OH(5,6)/20:1(11Z)); PC(20:3(8Z,11Z,14Z)-2OH(5,6)/20:2(11Z,14Z)); PC(20:3(8Z,11Z,14Z)-2OH(5,6)/20:3(5Z,8Z,11Z)); PC(20:3(8Z,11Z,14Z)-2OH(5,6)/20:3(8Z,11Z,14Z)); PC(20:3(8Z,11Z,14Z)-2OH(5,6)/20:4(5Z,8Z,11Z,14Z)); PC(20:3(8Z,11Z,14Z)-2OH(5,6)/20:4(8Z,11Z,14Z,17Z)); PC(20:3(8Z,11Z,14Z)-2OH(5,6)/20:5(5Z,8Z,11Z,14Z,17Z)); PC(20:3(8Z,11Z,14Z)-2OH(5,6)/22:0); PC(20:3(8Z,11Z,14Z)-2OH(5,6)/22:1(13Z)); PC(20:3(8Z,11Z,14Z)-2OH(5,6)/22:2(13Z,16Z)); PC(20:3(8Z,11Z,14Z)-2OH(5,6)/22:3(10Z,13Z,16Z)); PC(20:3(8Z,11Z,14Z)-2OH(5,6)/22:4(7Z,10Z,13Z,16Z)); PC(20:3(8Z,11Z,14Z)-2OH(5,6)/22:5(4Z,7Z,10Z,13Z,16Z)); PC(20:3(8Z,11Z,14Z)-2OH(5,6)/22:5(7Z,10Z,13Z,16Z,19Z)); PC(20:3(8Z,11Z,14Z)-2OH(5,6)/22:6(4Z,7Z,10Z,13Z,16Z,19Z)); PC(20:3(8Z,11Z,14Z)-2OH(5,6)/24:0); PC(20:3(8Z,11Z,14Z)-2OH(5,6)/24:1(15Z)); PC(20:3(8Z,11Z,14Z)-2OH(5,6)/2:0); PC(20:3(8Z,11Z,14Z)-2OH(5,6)/DiMe(11,3)); PC(20:3(8Z,11Z,14Z)-2OH(5,6)/DiMe(11,5)); PC(20:3(8Z,11Z,14Z)-2OH(5,6)/DiMe(13,5)); PC(20:3(8Z,11Z,14Z)-2OH(5,6)/DiMe(9,3)); PC(20:3(8Z,11Z,14Z)-2OH(5,6)/DiMe(9,5)); PC(20:3(8Z,11Z,14Z)-2OH(5,6)/P-16:0); PC(20:3(8Z,11Z,14Z)-2OH(5,6)/P-18:0); PC(20:3(8Z,11Z,14Z)-2OH(5,6)/P-18:1(11Z)); PC(20:3(8Z,11Z,14Z)-2OH(5,6)/P-18:1(9Z)); PC(20:3(8Z,11Z,14Z)-O(5,6)/14:0); PC(20:3(8Z,11Z,14Z)-O(5,6)/14:1(9Z)); PC(20:3(8Z,11Z,14Z)-O(5,6)/15:0); PC(20:3(8Z,11Z,14Z)-O(5,6)/16:0); PC(20:3(8Z,11Z,14Z)-O(5,6)/16:1(9Z)); PC(20:3(8Z,11Z,14Z)-O(5,6)/17:0); PC(20:3(8Z,11Z,14Z)-O(5,6)/18:0); PC(20:3(8Z,11Z,14Z)-O(5,6)/18:1(11Z)); PC(20:3(8Z,11Z,14Z)-O(5,6)/18:1(9Z)); PC(20:3(8Z,11Z,14Z)-O(5,6)/18:2(9Z,12Z)); PC(20:3(8Z,11Z,14Z)-O(5,6)/18:3(6Z,9Z,12Z)); PC(20:3(8Z,11Z,14Z)-O(5,6)/18:3(9Z,12Z,15Z)); PC(20:3(8Z,11Z,14Z)-O(5,6)/18:4(6Z,9Z,12Z,15Z)); PC(20:3(8Z,11Z,14Z)-O(5,6)/20:0); PC(20:3(8Z,11Z,14Z)-O(5,6)/20:1(11Z)); PC(20:3(8Z,11Z,14Z)-O(5,6)/20:2(11Z,14Z)); PC(20:3(8Z,11Z,14Z)-O(5,6)/20:3(5Z,8Z,11Z)); PC(20:3(8Z,11Z,14Z)-O(5,6)/20:3(8Z,11Z,14Z)); PC(20:3(8Z,11Z,14Z)-O(5,6)/20:4(5Z,8Z,11Z,14Z)); PC(20:3(8Z,11Z,14Z)-O(5,6)/20:4(8Z,11Z,14Z,17Z)); PC(20:3(8Z,11Z,14Z)-O(5,6)/20:5(5Z,8Z,11Z,14Z,17Z)); PC(20:3(8Z,11Z,14Z)-O(5,6)/22:0); PC(20:3(8Z,11Z,14Z)-O(5,6)/22:1(13Z)); PC(20:3(8Z,11Z,14Z)-O(5,6)/22:2(13Z,16Z)); PC(20:3(8Z,11Z,14Z)-O(5,6)/22:3(10Z,13Z,16Z)); PC(20:3(8Z,11Z,14Z)-O(5,6)/22:4(7Z,10Z,13Z,16Z)); PC(20:3(8Z,11Z,14Z)-O(5,6)/22:5(4Z,7Z,10Z,13Z,16Z)); PC(20:3(8Z,11Z,14Z)-O(5,6)/22:5(7Z,10Z,13Z,16Z,19Z)); PC(20:3(8Z,11Z,14Z)-O(5,6)/22:6(4Z,7Z,10Z,13Z,16Z,19Z)); PC(20:3(8Z,11Z,14Z)-O(5,6)/24:0); PC(20:3(8Z,11Z,14Z)-O(5,6)/24:1(15Z)); PC(20:3(8Z,11Z,14Z)-O(5,6)/2:0); PC(20:3(8Z,11Z,14Z)-O(5,6)/DiMe(11,3)); PC(20:3(8Z,11Z,14Z)-O(5,6)/DiMe(11,5)); PC(20:3(8Z,11Z,14Z)-O(5,6)/DiMe(13,5)); PC(20:3(8Z,11Z,14Z)-O(5,6)/DiMe(9,3)); PC(20:3(8Z,11Z,14Z)-O(5,6)/DiMe(9,5)); PC(20:3(8Z,11Z,14Z)-O(5,6)/P-16:0); PC(20:3(8Z,11Z,14Z)-O(5,6)/P-18:0); PC(20:3(8Z,11Z,14Z)-O(5,6)/P-18:1(11Z)); PC(20:3(8Z,11Z,14Z)-O(5,6)/P-18:1(9Z)); PC(20:3(8Z,11Z,14Z)/18:1(12Z)-2OH(9,10)); PC(20:3(8Z,11Z,14Z)/18:1(12Z)-O(9S,10R)); PC(20:3(8Z,11Z,14Z)/18:1(9Z)-O(12,13)); PC(20:3(8Z,11Z,14Z)/18:2(10E,12Z)+=O(9))